Styrene degradation in Streptococcus agalactiae SA20-06
Subsystem of Path2Models BMID000000142572, a genome-scale metabolic model of Streptococcus agalactiae SA20-06. It holds 2 reactions and 1 gene.
The model assigns no subsystems; reactions are grouped by the KEGG pathway of their KEGG reaction, so a group may be only a fragment of its pathway. Arrows are two-way because the pipeline did not curate directions.

reaction | equation | compartment | EC | gene rule | PMID
2-phenylacetamide amidohydrolase | H(+) + H2O + 2-phenylacetamide <=> H(+) + NH4(+) + phenylacetate | intracellular | 3.5.1.4 | SaSA20_1329 | -
R05551 | H2O + acrylamide <=> acrylate + NH4(+) | intracellular | 3.5.1.4, 3.5.1.49 | SaSA20_1329 | -